SRR9219969.asm1 (Gibbons-Lab/2021_microbiome_course_data): Transport, Inner Membrane (part 1 of 3)
Organism: an organism or community that the file does not name
401 reactions and 333 genes.
The model file names no subsystems; reactions are grouped by the subsystem or pathway that their identifiers have in BiGG, VMH, KEGG or MetaCyc, so a group may be only a fragment of its pathway.

reaction | equation | compartment | EC | gene rule | PMID
12DGR140tipp: 1,2 diacylglycerol transport via flipping (periplasm to cytoplasm, n-C14:0) | 1,2-Diacyl-sn-glycerol (ditetradecanoyl, n-C14:0) [periplasm] → 1,2-Diacyl-sn-glycerol (ditetradecanoyl, n-C14:0) [cytosol] | several | - | - | -
12DGR160tipp: 1,2 diacylglycerol transport via flipping (periplasm to cytoplasm, n-C16:0) | 1,2-Diacyl-sn-glycerol (dihexadecanoyl, n-C16:0) [periplasm] → 1,2-Diacyl-sn-glycerol (dihexadecanoyl, n-C16:0) [cytosol] | several | - | - | -
12DGR180tipp: 1,2 diacylglycerol transport via flipping (periplasm to cytoplasm, n-C18:0) | 1,2-Diacyl-sn-glycerol (dioctadecanoyl, n-C18:0) [periplasm] → 1,2-Diacyl-sn-glycerol (dioctadecanoyl, n-C18:0) [cytosol] | several | - | - | -
12DGR181tipp: 1,2 diacylglycerol transport via flipping (periplasm to cytoplasm, n-C18:1) | 1,2-Diacyl-sn-glycerol (dioctadec-11-enoyl, n-C18:1) [periplasm] → 1,2-Diacyl-sn-glycerol (dioctadec-11-enoyl, n-C18:1) [cytosol] | several | - | - | -
12PPDRtpp: (R)-Propane-1,2-diol facilitated transport (periplasm) | (R)-Propane-1,2-diol [periplasm] ⇌ (R)-Propane-1,2-diol [cytosol] | several | - | k141_35_87 | -
12PPDStpp: (S)-Propane-1,2-diol facilitated transport (periplasm) | (S)-Propane-1,2-diol [periplasm] ⇌ (S)-Propane-1,2-diol [cytosol] | several | - | k141_35_87 | -
14GLUCANabcpp: 1,4-alpha-D-glucan transport via ABC system (periplasm) | 1,4-alpha-D-glucan [periplasm] + ATP [cytosol] + H2O [cytosol] → 1,4-alpha-D-glucan [cytosol] + ADP [cytosol] + H+ [cytosol] + Phosphate [cytosol] | several | - | k141_128_103 and k141_128_104 and k141_128_105 and k141_128_106 | -
23DAPPAt2pp: 2,3-diaminopropionate transport in via proton symport | 2,3-diaminopropionate [periplasm] + H+ [periplasm] → 2,3-diaminopropionate [cytosol] + H+ [cytosol] | several | - | - | -
25DKGLCNt2rpp: 2 5 diketo D gluconate transport via proton symport  reversible  periplasm | 2,5-diketo-D-gluconate [periplasm] + H+ [periplasm] → 2,5-diketo-D-gluconate [cytosol] + H+ [cytosol] | several | - | - | -
2AGPA120tipp: 2-Acyl-sn-glycero-3-phosphatidate (n-C12:0) transporter via facilitated diffusion (periplasm) | 2-dodecanoyl-sn-glycerol 3-phosphate [periplasm] → 2-dodecanoyl-sn-glycerol 3-phosphate [cytosol] | several | - | k141_47_175 | -
2AGPA141tipp: 2-Acyl-sn-glycero-3-phosphatidate (n-C14:1) transporter via facilitated diffusion (periplasm) | 2-tetradec-7-enoyl-sn-glycerol 3-phosphate [periplasm] → 2-tetradec-7-enoyl-sn-glycerol 3-phosphate [cytosol] | several | - | k141_47_175 | -
2AGPA161tipp: 2-Acyl-sn-glycero-3-phosphatidate (n-C16:1) transporter via facilitated diffusion (periplasm) | 2-hexadec-9-enoyl-sn-glycerol 3-phosphate [periplasm] → 2-hexadec-9-enoyl-sn-glycerol 3-phosphate [cytosol] | several | - | k141_47_175 | -
2AGPE120tipp: 2-Acyl-sn-glycero-3-phosphoethanolamine (n-C12:0) transporter via facilitated diffusion (periplasm) | 2-Acyl-sn-glycero-3-phosphoethanolamine (n-C12:0) [periplasm] → 2-Acyl-sn-glycero-3-phosphoethanolamine (n-C12:0) [cytosol] | several | - | k141_47_175 | -
2AGPE140tipp: 2-Acyl-sn-glycero-3-phosphoethanolamine (n-C14:0) transporter via facilitated diffusion (periplasm) | 2-Acyl-sn-glycero-3-phosphoethanolamine (n-C14:0) [periplasm] → 2-Acyl-sn-glycero-3-phosphoethanolamine (n-C14:0) [cytosol] | several | - | k141_47_175 | -
2AGPE141tipp: 2-Acyl-sn-glycero-3-phosphoethanolamine (n-C14:1) transporter via facilitated diffusion (periplasm) | 2-Acyl-sn-glycero-3-phosphoethanolamine (n-C14:1) [periplasm] → 2-Acyl-sn-glycero-3-phosphoethanolamine (n-C14:1) [cytosol] | several | - | k141_47_175 | -
2AGPE160tipp: 2-Acyl-sn-glycero-3-phosphoethanolamine (n-C16:0) transporter via facilitated diffusion (periplasm) | 2-Acyl-sn-glycero-3-phosphoethanolamine (n-C16:0) [periplasm] → 2-Acyl-sn-glycero-3-phosphoethanolamine (n-C16:0) [cytosol] | several | - | k141_47_175 | -
2AGPE161tipp: 2-Acyl-sn-glycero-3-phosphoethanolamine (n-C16:1) transporter via facilitated diffusion (periplasm) | 2-Acyl-sn-glycero-3-phosphoethanolamine (n-C16:1) [periplasm] → 2-Acyl-sn-glycero-3-phosphoethanolamine (n-C16:1) [cytosol] | several | - | k141_47_175 | -
2AGPE180tipp: 2-Acyl-sn-glycero-3-phosphoethanolamine (n-C18:0) transporter via facilitated diffusion (periplasm) | 2-Acyl-sn-glycero-3-phosphoethanolamine (n-C18:0) [periplasm] → 2-Acyl-sn-glycero-3-phosphoethanolamine (n-C18:0) [cytosol] | several | - | k141_47_175 | -
2AGPE181tipp: 2-Acyl-sn-glycero-3-phosphoethanolamine (n-C18:1) transporter via facilitated diffusion (periplasm) | 2-Acyl-sn-glycero-3-phosphoethanolamine (n-C18:1) [periplasm] → 2-Acyl-sn-glycero-3-phosphoethanolamine (n-C18:1) [cytosol] | several | - | k141_47_175 | -
2AGPG120tipp: 2-Acyl-sn-glycero-3-phosphoglycerol (n-C12:0) transporter via facilitated diffusion (periplasm) | 2-Acyl-sn-glycero-3-phosphoglycerol (n-C12:0) [periplasm] → 2-Acyl-sn-glycero-3-phosphoglycerol (n-C12:0) [cytosol] | several | - | k141_47_175 | -
2AGPG140tipp: 2-Acyl-sn-glycero-3-phosphoglycerol (n-C14:0) transporter via facilitated diffusion (periplasm) | 2-Acyl-sn-glycero-3-phosphoglycerol (n-C14:0) [periplasm] → 2-Acyl-sn-glycero-3-phosphoglycerol (n-C14:0) [cytosol] | several | - | k141_47_175 | -
2AGPG141tipp: 2-Acyl-sn-glycero-3-phosphoglycerol (n-C14:1) transporter via facilitated diffusion (periplasm) | 2-Acyl-sn-glycero-3-phosphoglycerol (n-C14:1) [periplasm] → 2-Acyl-sn-glycero-3-phosphoglycerol (n-C14:1) [cytosol] | several | - | k141_47_175 | -
2AGPG160tipp: 2-Acyl-sn-glycero-3-phosphoglycerol (n-C16:0) transporter via facilitated diffusion (periplasm) | 2-Acyl-sn-glycero-3-phosphoglycerol (n-C16:0) [periplasm] → 2-Acyl-sn-glycero-3-phosphoglycerol (n-C16:0) [cytosol] | several | - | k141_47_175 | -
2AGPG161tipp: 2-Acyl-sn-glycero-3-phosphoglycerol (n-C16:1) transporter via facilitated diffusion (periplasm) | 2-Acyl-sn-glycero-3-phosphoglycerol (n-C16:1) [periplasm] → 2-Acyl-sn-glycero-3-phosphoglycerol (n-C16:1) [cytosol] | several | - | k141_47_175 | -
2AGPG180tipp: 2-Acyl-sn-glycero-3-phosphoglycerol (n-C18:0) transporter via facilitated diffusion (periplasm) | 2-Acyl-sn-glycero-3-phosphoglycerol (n-C18:0) [periplasm] → 2-Acyl-sn-glycero-3-phosphoglycerol (n-C18:0) [cytosol] | several | - | k141_47_175 | -
2AGPG181tipp: 2-Acyl-sn-glycero-3-phosphoglycerol (n-C18:1) transporter via facilitated diffusion (periplasm) | 2-Acyl-sn-glycero-3-phosphoglycerol (n-C18:1) [periplasm] → 2-Acyl-sn-glycero-3-phosphoglycerol (n-C18:1) [cytosol] | several | - | k141_47_175 | -
2DHGLCNkt_tpp: 2 ketogluconate transporter | 2-Dehydro-D-gluconate [periplasm] + H+ [periplasm] → 2-Dehydro-D-gluconate [cytosol] + H+ [cytosol] | several | - | k141_67_34 | -
2PGt6pp: D Glycerate 2 phosphate phosphate antiporter periplasm | D-Glycerate 2-phosphate [periplasm] + Phosphate [cytosol] → D-Glycerate 2-phosphate [cytosol] + Phosphate [periplasm] | several | - | k141_26_12 | -
3MBt2pp: H+/Isovalerate symport (periplasm) | 3-Methylbutanoic acid [periplasm] + H+ [periplasm] → 3-Methylbutanoic acid [cytosol] + H+ [cytosol] | several | - | k141_128_71 | -
3MBt4pp: Na+/Isovalerate symport (periplasm) | 3-Methylbutanoic acid [periplasm] + Sodium [periplasm] → 3-Methylbutanoic acid [cytosol] + Sodium [cytosol] | several | - | k141_128_71 | -
3OXOADPt_pp: 3OXOADPt LPAREN pp RPAREN | 3-Oxoadipate [periplasm] + H+ [periplasm] → 3-Oxoadipate [cytosol] + H+ [cytosol] | several | - | k141_130_47 | -
3PGt6pp: 3 Phospho D glycerate phosphate antiporter periplasm | 3-Phospho-D-glycerate [periplasm] + Phosphate [cytosol] → 3-Phospho-D-glycerate [cytosol] + Phosphate [periplasm] | several | - | k141_26_12 | -
4ABZGLUtr: P-aminobenzoyl glutamate:H+ symporter | 4-aminobenzoyl-glutamate [periplasm] + H+ [periplasm] → 4-aminobenzoyl-glutamate [cytosol] + H+ [cytosol] | several | - | k141_117_13 | -
4HOXPACt2pp: 4 hydroxyphenylacetate transport in via proton symport periplasm | 4-Hydroxyphenylacetate [periplasm] + H+ [periplasm] → 4-Hydroxyphenylacetate [cytosol] + H+ [cytosol] | several | - | k141_165_178 | -
4HOXPACt2pp_1: 4 hydroxyphenylacetate transport in via proton symport periplasm | 4 Hydroxyphenylacetic acid C8H8O3 [periplasm] + H+ [periplasm] → 4 Hydroxyphenylacetic acid C8H8O3 [cytosol] + H+ [cytosol] | several | - | k141_165_178 | -
4HTHRtrpp: 4-hydroxy-L-threonine transport | 4-Hydroxy-L-threonine [periplasm] + H+ [periplasm] → 4-Hydroxy-L-threonine [cytosol] + H+ [cytosol] | several | - | k141_154_148 | -
5DGLCNt2rpp: 5-Dehydro-D-gluconate transport via proton symport, reversible (periplasm) | 5-Dehydro-D-gluconate [periplasm] + H+ [periplasm] → 5-Dehydro-D-gluconate [cytosol] + H+ [cytosol] | several | - | k141_68_73 | -
5MTRtpp: 5-Methylthio-D-ribose transport via proton symport (periplasm) | 5-Methylthio-D-ribose [periplasm] + H+ [periplasm] → 5-Methylthio-D-ribose [cytosol] + H+ [cytosol] | several | - | - | -
ACACt2pp: Acetoacetate transport via proton symport  (periplasm) | Acetoacetate [periplasm] + H+ [periplasm] → Acetoacetate [cytosol] + H+ [cytosol] | several | - | k141_61_175 | -
ACALDtpp: Acetaldehyde reversible transport (periplasm) | Acetaldehyde [periplasm] ⇌ Acetaldehyde [cytosol] | several | - | none (spontaneous) | -
ACNAMt2pp: N-acetylneuraminate proton symport (periplasm) | N-Acetylneuraminate [periplasm] + H+ [periplasm] → N-Acetylneuraminate [cytosol] + H+ [cytosol] | several | - | k141_154_245 | -
ACONCtupp: Cisaconitate transport periplasm | Cis-Aconitate [periplasm] → Cis-Aconitate [cytosol] | several | - | - | -
ACSERtpp: O-Acetyl-L-serine export via facilitated transport | O-Acetyl-L-serine [cytosol] → O-Acetyl-L-serine [periplasm] | several | - | k141_130_37 or k141_134_56 | -
ACt2rpp: Acetate reversible transport via proton symport (periplasm) | Acetate [periplasm] + H+ [periplasm] → Acetate [cytosol] + H+ [cytosol] | several | - | k141_128_71 or k141_48_126 | -
ACt4pp: Na+/Acetate symport (periplasm) | Acetate [periplasm] + Sodium [periplasm] → Acetate [cytosol] + Sodium [cytosol] | several | - | k141_128_71 | -
ACt5pp: Acetate transport in via proton symport | Acetate [periplasm] + 2 H+ [periplasm] → Acetate [cytosol] + 2 H+ [cytosol] | several | - | k141_159_12 | -
ADEt2rpp: Adenine transport via proton symport (reversible) (periplasm) | Adenine [periplasm] + H+ [periplasm] → Adenine [cytosol] + H+ [cytosol] | several | - | k141_58_59 or k141_67_57 or k141_67_6 | -
ADNt2pp: Adenosine transport in via proton symport (periplasm) | Adenosine [periplasm] + H+ [periplasm] → Adenosine [cytosol] + H+ [cytosol] | several | - | k141_106_126 or k141_151_4 | -
AEPabcpp: AEP transport via ABC system periplasm | 2-Aminoethylphosphonate [periplasm] + ATP [cytosol] + H2O [cytosol] → 2-Aminoethylphosphonate [cytosol] + ADP [cytosol] + H+ [cytosol] + Phosphate [cytosol] | several | - | k141_106_148 or (k141_48_72 and k141_57_75) or (k141_128_37 and k141_128_38 and k141_128_39) | -
AIRStpp: Aminoimidazole riboside facilitated transport periplasm | Aminoimidazole-riboside [periplasm] ⇌ Aminoimidazole-riboside [cytosol] | several | - | - | -
AKGt2rpp: 2-oxoglutarate reversible transport via symport (periplasm) | 2-Oxoglutarate [periplasm] + H+ [periplasm] → 2-Oxoglutarate [cytosol] + H+ [cytosol] | several | - | k141_130_47 | -
ALAALAabcpp: D-alanyl-D-alanine (DalaDala) transport via ABC system (periplasm) | D-Alanyl-D-alanine [periplasm] + ATP [cytosol] + H2O [cytosol] → ADP [cytosol] + D-Alanyl-D-alanine [cytosol] + H+ [cytosol] + Phosphate [cytosol] | several | - | (k141_23_10 and k141_23_12 and k141_23_8 and k141_23_9) or (k141_144_3 and k141_144_4 and k141_144_5 and k141_144_6 and k141_144_7) or (k141_23_10 and k141_23_11 and k141_23_12 and k141_23_8 and k141_23_9) | -
ALLTNt2rpp: Allantoin transport in via proton symport (periplasm) | Allantoin [periplasm] + H+ [periplasm] → Allantoin [cytosol] + H+ [cytosol] | several | - | k141_146_14 | -
ALLabcpp: D-allose transport via ABC system (periplasm) | D-Allose [periplasm] + ATP [cytosol] + H2O [cytosol] → ADP [cytosol] + D-Allose [cytosol] + H+ [cytosol] + Phosphate [cytosol] | several | - | k141_61_102 and k141_67_89 and k141_67_90 | -
APCtpp: Ampicilin transport  periplasm | Ampicillin [periplasm] → Ampicillin [cytosol] | several | - | - | -
ASNt2rpp: L-asparagine reversible transport via proton symport (periplasm) | L-Asparagine [periplasm] + H+ [periplasm] → L-Asparagine [cytosol] + H+ [cytosol] | several | - | k141_102_5 | -
ASO3t8pp: Arsenite efflux via ATP hydrolysis (periplasm) | Arsenite [cytosol] + ATP [cytosol] + H2O [cytosol] → ADP [cytosol] + Arsenite [periplasm] + H+ [cytosol] + Phosphate [cytosol] | several | 3.6.3.16 | k141_86_27 | -
ASO4rt2rpp: Arsenate reversible transport via symport (periplasm) | Arsenate [periplasm] + H+ [periplasm] → Arsenate [cytosol] + H+ [cytosol] | several | - | k141_154_22 or k141_86_37 | -
ASPabcpp: L-aspartate transport via ABC system (periplasm) | L-Aspartate [periplasm] + ATP [cytosol] + H2O [cytosol] → ADP [cytosol] + L-Aspartate [cytosol] + H+ [cytosol] + Phosphate [cytosol] | several | 3.6.3.21 | (k141_154_287 and k141_154_288 and k141_154_289 and k141_154_290) or (k141_160_87 and k141_160_88 and k141_160_89 and k141_160_90) | -
ASPtpp: L-aspartate uptake via facillitated diffusion | L-Aspartate [periplasm] ⇌ L-Aspartate [cytosol] | several | - | k141_174_28 | -
SUCASPtpp: Succinate:aspartate antiporter (periplasm) | L-Aspartate [periplasm] + Succinate [cytosol] ⇌ L-Aspartate [cytosol] + Succinate [periplasm] | several | - | k141_128_18 or k141_160_64 or k141_165_5 | -
SUCCt1pp: Succinate transport via diffusion in (periplasm) | Succinate [periplasm] ⇌ Succinate [cytosol] | several | - | k141_174_28 | -
CITt7pp: Citrate transport via succinate antiport (periplasm) | Citrate [periplasm] + Succinate [cytosol] → Citrate [cytosol] + Succinate [periplasm] | several | - | k141_160_55 | -
SUCCt2_2pp: Succinate transport via proton symport (2 H) (periplasm) | 2 H+ [periplasm] + Succinate [periplasm] → 2 H+ [cytosol] + Succinate [cytosol] | several | - | k141_159_12 or k141_48_126 | -
SUCFUMtpp: Succinate:fumarate antiporter (periplasm) | Fumarate [periplasm] + Succinate [cytosol] ⇌ Fumarate [cytosol] + Succinate [periplasm] | several | - | k141_128_18 or k141_160_64 or k141_165_5 | -
FUMt1pp: Fumarate transport via diffusion in (periplasm) | Fumarate [periplasm] ⇌ Fumarate [cytosol] | several | - | k141_174_28 | -
SUCCt2_3pp: Succintate transport via proton symport (3 H) (periplasm) | 3 H+ [periplasm] + Succinate [periplasm] → 3 H+ [cytosol] + Succinate [cytosol] | several | - | k141_128_18 or k141_165_5 | -
SUCMALtpp: Succinate:malate antiporter (periplasm) | L-Malate [periplasm] + Succinate [cytosol] ⇌ L-Malate [cytosol] + Succinate [periplasm] | several | - | k141_128_18 or k141_160_64 or k141_165_5 | -
SUCTARTtpp: Succinate:D-tartrate antiporter (periplasm) | Succinate [cytosol] + D-tartrate [periplasm] ⇌ Succinate [periplasm] + D-tartrate [cytosol] | several | - | k141_128_18 | -
TARTRt7pp: Tartrate/succinate antiporter (periplasm) | Succinate [cytosol] + L-tartrate [periplasm] ⇌ Succinate [periplasm] + L-tartrate [cytosol] | several | - | k141_154_96 | -
ASPt2_2pp: Aspartate transport via proton symport (2 H) (periplasm) | L-Aspartate [periplasm] + 2 H+ [periplasm] → L-Aspartate [cytosol] + 2 H+ [cytosol] | several | - | k141_159_12 | -
ASPt2_3pp: L-asparate transport via proton symport (3 H) (periplasm) | L-Aspartate [periplasm] + 3 H+ [periplasm] → L-Aspartate [cytosol] + 3 H+ [cytosol] | several | - | k141_128_18 or k141_165_5 | -
ASPt2pp: L-aspartate transport in via proton symport (periplasm) | L-Aspartate [periplasm] + H+ [periplasm] → L-Aspartate [cytosol] + H+ [cytosol] | several | - | k141_128_61 | -
BALAt2pp: Beta-alanine transport in via proton symport (periplasm) | Beta-Alanine [periplasm] + H+ [periplasm] → Beta-Alanine [cytosol] + H+ [cytosol] | several | - | k141_101_31 or k141_165_72 or k141_47_9 | -
BUTSO3abcpp: Butanesulfonate transport via ABC system (periplasm) | ATP [cytosol] + Butanesulfonate [periplasm] + H2O [cytosol] → ADP [cytosol] + Butanesulfonate [cytosol] + H+ [cytosol] + Phosphate [cytosol] | several | - | k141_27_92 or k141_36_6 or (k141_27_92 and k141_27_95) or (k141_27_94 and k141_36_6) or (k141_27_92 and k141_27_94 and k141_27_95) or (k141_36_5 and k141_36_6 and k141_36_7) | -
BUTt2rpp: Butyrate transport via proton symport, reversible (periplasm) | Butyrate (n-C4:0) [periplasm] + H+ [periplasm] → Butyrate (n-C4:0) [cytosol] + H+ [cytosol] | several | - | k141_128_71 or k141_61_175 | -
BUTt4pp: Butyrate transport via sodium symport (periplasm) | Butyrate (n-C4:0) [periplasm] + Sodium [periplasm] → Butyrate (n-C4:0) [cytosol] + Sodium [cytosol] | several | - | k141_128_71 | -
BZt1pp: Benzoate transport in via proton symport (periplasm) | Benzoate [periplasm] + H+ [periplasm] → Benzoate [cytosol] + H+ [cytosol] | several | - | k141_36_15 | -
BZt2_pp: Benzoate transport in via proton symport  2H | Benzoate [periplasm] + 2 H+ [periplasm] → Benzoate [cytosol] + 2 H+ [cytosol] | several | - | k141_159_12 | -
CA2abcpp: Calcium transport via ABC system (periplasm) | ATP [cytosol] + Calcium [periplasm] + H2O [cytosol] → ADP [cytosol] + Calcium [cytosol] + H+ [cytosol] + Phosphate [cytosol] | several | 3.6.3.8 | k141_165_106 | -
CGLYabcpp: L-Cysteinylglycine (Cys-Gly) transport via ABC system (periplasm) | ATP [cytosol] + Cys Gly [periplasm] + H2O [cytosol] → ADP [cytosol] + Cys Gly [cytosol] + H+ [cytosol] + Phosphate [cytosol] | several | - | k141_144_3 and k141_144_4 and k141_144_5 and k141_144_6 and k141_144_7 | -
CITt_kt: Citrate proton symport periplasm | Citrate [periplasm] + H+ [periplasm] → Citrate [cytosol] + H+ [cytosol] | several | - | k141_130_47 or k141_35_69 | -
CMt2ppi: Chloramphenicol transport via diffusion  periplasm to cytosol | Chloramphenicol [periplasm] → Chloramphenicol [cytosol] | several | - | - | -
CO2tpp: CO2 transporter via diffusion (periplasm) | CO2 [periplasm] ⇌ CO2 [cytosol] | several | - | none (spontaneous) | -
CPGNabcpp: Coprogen transport via ABC system (periplasm) | ATP [cytosol] + Coprogen [periplasm] + H2O [cytosol] → ADP [cytosol] + Coprogen [cytosol] + H+ [cytosol] + Phosphate [cytosol] | several | - | k141_115_12 and k141_115_13 and k141_115_14 | -
CREATtpp: Creatine transport via proton symport  reversible  periplasm | Creatine cytosol [periplasm] + H+ [periplasm] → Creatine cytosol [cytosol] + H+ [cytosol] | several | - | k141_128_32 | -
CRNabcpp: L-carnitine transport via ABC system (periplasm) | ATP [cytosol] + L-Carnitine [periplasm] + H2O [cytosol] → ADP [cytosol] + L-Carnitine [cytosol] + H+ [cytosol] + Phosphate [cytosol] | several | - | (k141_47_23 and k141_47_24) or (k141_61_76 and k141_61_77) or (k141_47_23 and k141_47_24 and k141_47_25) | -
CRNt2rpp: L-carnitine outward transport (H+ antiport) | L-Carnitine [periplasm] + H+ [periplasm] → L-Carnitine [cytosol] + H+ [cytosol] | several | - | k141_128_32 | -
CRNt7pp: Carnitine/butyrobetaine antiporter (periplasm) | L-Carnitine [periplasm] + Gamma-butyrobetaine [cytosol] → L-Carnitine [cytosol] + Gamma-butyrobetaine [periplasm] | several | - | k141_48_96 | -
CSNt2pp: Cytosine transport in via proton symport (periplasm) | Cytosine [periplasm] + H+ [periplasm] → Cytosine [cytosol] + H+ [cytosol] | several | - | k141_36_32 | -
CTBTabcpp: Crotonobetaine transport via ABC system (periplasm) | ATP [cytosol] + Crotonobetaine [periplasm] + H2O [cytosol] → ADP [cytosol] + Crotonobetaine [cytosol] + H+ [cytosol] + Phosphate [cytosol] | several | - | k141_47_23 and k141_47_24 and k141_47_25 | -
CTBTt2rpp: Cronobetaine outward transport (H+ antiport) | Crotonobetaine [periplasm] + H+ [periplasm] ⇌ Crotonobetaine [cytosol] + H+ [cytosol] | several | - | k141_128_32 | -
CUabcpp: Copper transport via ABC system (periplasm) | ATP [cytosol] + Copper [periplasm] + H2O [cytosol] → ADP [cytosol] + Copper [cytosol] + H+ [cytosol] + Phosphate [cytosol] | several | 3.6.3.4 | k141_135_95 or (k141_167_38 and k141_56_6) | -
CYANt2pp: Cyanate transport via proton symport  periplasm | Hydrogen cyanide [periplasm] + H+ [periplasm] → Hydrogen cyanide [cytosol] + H+ [cytosol] | several | - | k141_167_110 or k141_36_27 | -
CYNTt2pp: Cyanate transport via proton symport (periplasm) | Cyanate [periplasm] + H+ [periplasm] → Cyanate [cytosol] + H+ [cytosol] | several | - | k141_36_27 | -
CYSDabcpp: D-cysteine uptake via ABC system (periplasm) | ATP [cytosol] + D-Cysteine [periplasm] + H2O [cytosol] → ADP [cytosol] + D-Cysteine [cytosol] + H+ [cytosol] + Phosphate [cytosol] | several | - | - | -
CYTDt2pp: Cytidine transport in via proton symport (periplasm) | Cytidine [periplasm] + H+ [periplasm] → Cytidine [cytosol] + H+ [cytosol] | several | - | k141_106_126 or k141_151_4 | -
Cotpp: Co transport via diffusion (periplasm to cytosol) | Carbon monoxide [periplasm] ⇌ Carbon monoxide [cytosol] | several | - | none (spontaneous) | -
DADNt2pp: Deoxyadenosine transport in via proton symport (periplasm) | Deoxyadenosine [periplasm] + H+ [periplasm] → Deoxyadenosine [cytosol] + H+ [cytosol] | several | - | k141_106_126 or k141_151_4 | -
DALAabcpp: D-alanine transport via ABC peptide transporter | D-Alanine [periplasm] + ATP [cytosol] + H2O [cytosol] → ADP [cytosol] + D-Alanine [cytosol] + H+ [cytosol] + Phosphate [cytosol] | several | - | k141_68_117 and k141_68_118 and k141_68_119 and k141_68_120 and k141_68_123 | -
DALAt2pp: D-alanine transport in via proton symport (periplasm) | D-Alanine [periplasm] + H+ [periplasm] → D-Alanine [cytosol] + H+ [cytosol] | several | - | k141_101_31 or k141_165_72 | -
DAPabcpp: M-diaminopimelic acid ABC transport (periplasm) | Meso-2,6-Diaminoheptanedioate [periplasm] + ATP [cytosol] + H2O [cytosol] → Meso-2,6-Diaminoheptanedioate [cytosol] + ADP [cytosol] + H+ [cytosol] + Phosphate [cytosol] | several | - | k141_35_17 | -
DCYTt2pp: Deoxycytidine transport in via proton symport (periplasm) | Deoxycytidine [periplasm] + H+ [periplasm] → Deoxycytidine [cytosol] + H+ [cytosol] | several | - | k141_106_126 or k141_151_4 | -
DDGLCNt2rpp: 2-dehydro-3-deoxy-D-gluconate transport via proton symport, reversible (periplasm) | 2-Dehydro-3-deoxy-D-gluconate [periplasm] + H+ [periplasm] → 2-Dehydro-3-deoxy-D-gluconate [cytosol] + H+ [cytosol] | several | - | k141_108_61 | -
DGSNt2pp: Deoxyguanosine transport in via proton symport (periplasm) | Deoxyguanosine [periplasm] + H+ [periplasm] → Deoxyguanosine [cytosol] + H+ [cytosol] | several | - | k141_151_4 | -
DHAtpp: Dihydroxyacetone transport via facilitated diffusion (periplasm) | Dihydroxyacetone [periplasm] ⇌ Dihydroxyacetone [cytosol] | several | - | - | -
DINSt2pp: Deoxyinosine transport in via proton symport (periplasm) | Deoxyinosine [periplasm] + H+ [periplasm] → Deoxyinosine [cytosol] + H+ [cytosol] | several | - | k141_151_4 | -
DRIBtpp: Deoxy D ribose transport via proton symport periplasm | Deoxyribose [periplasm] + H+ [periplasm] → Deoxyribose [cytosol] + H+ [cytosol] | several | - | k141_47_143 | -
DSERt2pp: D-serine transport in via proton symport (periplasm) | H+ [periplasm] + D-Serine [periplasm] → H+ [cytosol] + D-Serine [cytosol] | several | - | k141_101_31 or k141_165_72 | -
DURIt2pp: Deoxyuridine transport in via proton symport (periplasm) | Deoxyuridine [periplasm] + H+ [periplasm] → Deoxyuridine [cytosol] + H+ [cytosol] | several | - | k141_106_126 or k141_151_4 | -
DXYLUDtpp: 1-deoxy-d-xyluose transport | 1-deoxy-D-xylulose [periplasm] + H+ [periplasm] → 1-deoxy-D-xylulose [cytosol] + H+ [cytosol] | several | - | - | -
D_LACt2pp: D-lactate transport via proton symport (periplasm) | H+ [periplasm] + D-Lactate [periplasm] → H+ [cytosol] + D-Lactate [cytosol] | several | - | k141_154_2 or k141_58_10 | -
ETHAt2pp: Ethanolamine transport in via proton symport | Ethanolamine [periplasm] + H+ [periplasm] → Ethanolamine [cytosol] + H+ [cytosol] | several | - | k141_106_169 | -
ETHSO3abcpp: Ethanesulfonate transport via ABC system (periplasm) | ATP [cytosol] + Ethanesulfonate [periplasm] + H2O [cytosol] → ADP [cytosol] + Ethanesulfonate [cytosol] + H+ [cytosol] + Phosphate [cytosol] | several | - | k141_27_92 or k141_36_6 or (k141_27_92 and k141_27_95) or (k141_27_94 and k141_36_6) or (k141_27_92 and k141_27_94 and k141_27_95) or (k141_36_5 and k141_36_6 and k141_36_7) | -
ETOHtrpp: Ethanol reversible transport via diffusion (periplasm) | Ethanol [periplasm] ⇌ Ethanol [cytosol] | several | - | none (spontaneous) | -
F6Pt6_2pp: Fructose-6-phosphate transport via phosphate antiport (periplasm) | D-Fructose 6-phosphate [periplasm] + 2 Phosphate [cytosol] → D-Fructose 6-phosphate [cytosol] + 2 Phosphate [periplasm] | several | - | k141_67_8 | -
FACOAL40t2pp: Fatty-acid--CoA ligase (butanoate transport via vectoral Co-A coupling) | ATP [cytosol] + Butyrate (n-C4:0) [periplasm] + CoA [cytosol] + H+ [periplasm] → AMP [cytosol] + Butanoyl-CoA [cytosol] + H+ [cytosol] + Diphosphate [cytosol] | several | - | k141_48_99 | -
FACOAL50It2pp: Fatty-acid--CoA ligase (isovalerate transport via vectoral Co-A coupling) | 3-Methylbutanoic acid [periplasm] + ATP [cytosol] + CoA [cytosol] + H+ [periplasm] → AMP [cytosol] + H+ [cytosol] + Isovaleryl-CoA [cytosol] + Diphosphate [cytosol] | several | - | k141_48_99 | -
FACOAL50t2pp: Fatty-acid--CoA ligase (pentanoate / valerate transport via vectoral Co-A coupling) | ATP [cytosol] + CoA [cytosol] + H+ [periplasm] + Pentanoate [periplasm] → AMP [cytosol] + H+ [cytosol] + Diphosphate [cytosol] + Pentanoyl-CoA [cytosol] | several | - | k141_167_96 or k141_48_99 or k141_95_14 | -
FADt: FAD transporter, periplasm | FAD [cytosol] → FAD [periplasm] | several | - | k141_35_78 | -
FALDtpp: Formaldehyde transport via diffusion (periplasm) | Formaldehyde [periplasm] ⇌ Formaldehyde [cytosol] | several | - | none (spontaneous) | -
FE3Gabcpp: Iron (III) transport via ABC system (GTP) (periplasm) | Iron (Fe3+) [periplasm] + GTP [cytosol] + H2O [cytosol] → Iron (Fe3+) [cytosol] + GDP [cytosol] + H+ [cytosol] + Phosphate [cytosol] | several | - | k141_68_66 | -
FEENTER2tpp: Enterochelin transport2 via ABC system periplasm | ATP [cytosol] + Enterochelin [cytosol] + H2O [cytosol] → ADP [cytosol] + Enterochelin [periplasm] + H+ [cytosol] + Phosphate [cytosol] | several | - | k141_135_61 or k141_57_20 | -
FEENTERtpp: Enterochelin transport (secretion) | Enterochelin [cytosol] + H+ [periplasm] → Enterochelin [periplasm] + H+ [cytosol] | several | - | k141_160_35 | -
FMNt: FMN transporter, periplasm | FMN C17H19N4O9P [cytosol] → FMN C17H19N4O9P [periplasm] | several | - | k141_35_78 | -
FOAMtrpp: Formamide transport | Formamide [cytosol] ⇌ Formamide [periplasm] | several | - | - | -
FRUURt2rpp: D-fructuronate transport via proton symport, reversible (periplasm) | D-Fructuronate [periplasm] + H+ [periplasm] → D-Fructuronate [cytosol] + H+ [cytosol] | several | - | k141_165_142 | -
FUCtpp: L-fucose transport via proton symport (periplasm) | L-Fucose [periplasm] + H+ [periplasm] → L-Fucose [cytosol] + H+ [cytosol] | several | - | k141_47_143 | -
FUMt2_2pp: Fumarate transport via proton symport (2 H) (periplasm) | Fumarate [periplasm] + 2 H+ [periplasm] → Fumarate [cytosol] + 2 H+ [cytosol] | several | - | k141_159_12 | -
FUMt2_3pp: Fumarate transport via proton symport (3 H) (periplasm) | Fumarate [periplasm] + 3 H+ [periplasm] → Fumarate [cytosol] + 3 H+ [cytosol] | several | - | k141_128_18 or k141_160_64 or k141_165_5 | -
G3PCabcpp: Sn-glycerol-3-phosphocholine transport via ABC system (periplasm) | ATP [cytosol] + Sn-Glycero-3-phosphocholine [periplasm] + H2O [cytosol] → ADP [cytosol] + Sn-Glycero-3-phosphocholine [cytosol] + H+ [cytosol] + Phosphate [cytosol] | several | - | k141_68_112 and k141_68_113 and k141_68_114 and k141_68_115 | -
G3PEabcpp: Sn-glycerol-3-phosphoethanolamine transport via ABC system (periplasm) | ATP [cytosol] + Sn-Glycero-3-phosphoethanolamine [periplasm] + H2O [cytosol] → ADP [cytosol] + Sn-Glycero-3-phosphoethanolamine [cytosol] + H+ [cytosol] + Phosphate [cytosol] | several | - | k141_68_112 and k141_68_113 and k141_68_114 and k141_68_115 | -
G3PGabcpp: Sn-glycerol-3-phosphoglycerol transport via ABC system (periplasm) | ATP [cytosol] + Glycerophosphoglycerol [periplasm] + H2O [cytosol] → ADP [cytosol] + Glycerophosphoglycerol [cytosol] + H+ [cytosol] + Phosphate [cytosol] | several | - | k141_68_112 and k141_68_113 and k141_68_114 and k141_68_115 | -
G3PIabcpp: Sn-glycerol-3-phosphoethanolamine transport via ABC system (periplasm) | ATP [cytosol] + Sn-Glycero-3-phospho-1-inositol [periplasm] + H2O [cytosol] → ADP [cytosol] + Sn-Glycero-3-phospho-1-inositol [cytosol] + H+ [cytosol] + Phosphate [cytosol] | several | - | k141_68_112 and k141_68_113 and k141_68_114 and k141_68_115 | -
G3PSabcpp: Sn-glycerol-3-phosphoserine transport via ABC system (periplasm) | ATP [cytosol] + Glycerophosphoserine [periplasm] + H2O [cytosol] → ADP [cytosol] + Glycerophosphoserine [cytosol] + H+ [cytosol] + Phosphate [cytosol] | several | - | k141_68_112 and k141_68_113 and k141_68_114 and k141_68_115 | -
G6Pt6_2pp: Glucose-6-phosphate transport via phosphate antiport (periplasm) | D-Glucose 6-phosphate [periplasm] + 2 Phosphate [cytosol] → D-Glucose 6-phosphate [cytosol] + 2 Phosphate [periplasm] | several | - | k141_67_8 | -
GALCTNLt2pp: L-galactonate transport via proton symport (periplasm) | L-Galactonate [periplasm] + H+ [periplasm] → L-Galactonate [cytosol] + H+ [cytosol] | several | - | k141_165_187 | -
GALCTNt2pp: D-galactonate transport via proton symport (periplasm) | D-Galactonate [periplasm] + H+ [periplasm] → D-Galactonate [cytosol] + H+ [cytosol] | several | - | k141_67_34 | -
GALCTt2rpp: D-galactarte transport via proton symport, reversible (periplasm) | D-Galactarate [periplasm] + H+ [periplasm] → D-Galactarate [cytosol] + H+ [cytosol] | several | - | k141_154_158 or k141_26_5 or k141_47_131 or k141_67_34 | -
GALURt2rpp: D-galacturonate transport via proton symport, reversible (periplasm) | D-Galacturonate [periplasm] + H+ [periplasm] → D-Galacturonate [cytosol] + H+ [cytosol] | several | - | k141_154_123 or (k141_151_13 and k141_151_15) | -
GALabcpp: D-galactose transport via ABC system (periplasm) | ATP [cytosol] + D-Galactose [periplasm] + H2O [cytosol] → ADP [cytosol] + D-Galactose [cytosol] + H+ [cytosol] + Phosphate [cytosol] | several | 3.6.3.17 | (k141_165_90 and k141_165_92 and k141_165_93) or (k141_61_101 and k141_61_102 and k141_61_103) or (k141_165_90 and k141_165_91 and k141_165_92 and k141_165_93) | -
GALt2pp: D-galactose transport in via proton symport (periplasm) | D-Galactose [periplasm] + H+ [periplasm] → D-Galactose [cytosol] + H+ [cytosol] | several | - | k141_151_28 | -
GAM6Pt6_2pp: D-Glucosamine 6-phosphate transport via phosphate antiport (periplasm) | D-Glucosamine 6-phosphate [periplasm] + 2 Phosphate [cytosol] → D-Glucosamine 6-phosphate [cytosol] + 2 Phosphate [periplasm] | several | - | k141_67_8 | -
GLCNt2rpp: D-gluconate transport via proton symport, reversible (periplasm) | D-Gluconate [periplasm] + H+ [periplasm] → D-Gluconate [cytosol] + H+ [cytosol] | several | - | k141_165_142 or k141_68_100 or k141_68_73 | -
GLCRt2rpp: D-glucarate transport via proton symport, reversible (periplasm) | D-Glucarate [periplasm] + H+ [periplasm] → D-Glucarate [cytosol] + H+ [cytosol] | several | - | k141_154_158 or k141_26_5 or k141_47_131 or k141_67_34 | -
GLCURt2rpp: D-glucuronate transport via proton symport, reversible (periplasm) | D-Glucuronate [periplasm] + H+ [periplasm] → D-Glucuronate [cytosol] + H+ [cytosol] | several | - | k141_108_61 or k141_154_123 or (k141_151_13 and k141_151_15) | -